One subsystem of Neisseria gonorrhoeae FA 1090 (ModelSEED/ProjectNotebooks), a genome-scale metabolic model of Neisseria gonorrhoeae FA 1090: 6 reactions and 4 genes.
The model file names no subsystems; reactions are grouped by the subsystem or pathway that their identifiers have in BiGG, VMH, KEGG or MetaCyc, so a group may be only a fragment of its pathway.

- Glycolaldehyde + H2O + NAD <-> Glycolate + 2 H+ + NADH in the cytosol. glycolaldehyde:NAD+ oxidoreductase (EC 1.2.1.21), encoded by GAP.
- Glycolate + O2 -> Glyoxalate + H2O2 in the cytosol. (S)-2-Hydroxy-acid:oxygen 2-oxidoreductase (EC 1.1.3.15), encoded by GAP.
- Isocitrate <-> Glyoxalate + Succinate in the cytosol. Isocitrate glyoxylate-lyase (EC 4.1.3.1), encoded by GAP.
- 4-Hydroxy-2-oxoglutarate <-> Glyoxalate + Pyruvate in the cytosol. 4-Hydroxy-2-oxoglutarate glyoxylate-lyase (EC 4.1.3.16, 4.1.3.42), encoded by peg_742.
- H2O + 2-Phosphoglycolate -> Glycolate + Phosphate + H+ in the cytosol. 2-Phosphoglycolate phosphohydrolase (EC 3.1.3.18), encoded by peg_1234.
- 2 H2O2 -> 2 H2O + O2 in the cytosol. hydrogen-peroxide:hydrogen-peroxide oxidoreductase (EC 1.11.1.21, 1.11.1.6), encoded by peg_1315.

Genes: GAP, peg_742, peg_1234, peg_1315

Subsystem: Glyoxylate and dicarboxylate metabolism